A KEGG organism pathway
Organism: Lentilactobacillus laojiaonis (Prokaryotes > Bacteria > Bacilli > Lentilactobacillus)
The steps and any description are KEGG's general ones. This genome's genes are matched to them by orthology.
Only part of this genome's gene assignments is listed here.

Reaction sequence 1
Step 1: Dimethylallyl diphosphate + Isopentenyl diphosphate <=> Geranyl diphosphate. Dimethylallyl diphosphate + Isopentenyl diphosphate <=> Diphosphate + Geranyl diphosphate (R01658, EC 2.5.1.1). Catalysed by geranylgeranyl diphosphate synthase, type II: LHL71_02740.
Step 2: Geranyl diphosphate + Isopentenyl diphosphate <=> trans,trans-Farnesyl diphosphate. Geranyl diphosphate + Isopentenyl diphosphate <=> Diphosphate + trans,trans-Farnesyl diphosphate (R02003, EC 2.5.1.10). Catalysed by geranylgeranyl diphosphate synthase, type II: LHL71_02740.
Step 3: trans,trans-Farnesyl diphosphate + Isopentenyl diphosphate <=> Geranylgeranyl diphosphate. trans,trans-Farnesyl diphosphate + Isopentenyl diphosphate <=> Diphosphate + Geranylgeranyl diphosphate (R02061, EC 2.5.1.29). Catalysed by geranylgeranyl diphosphate synthase, type II: LHL71_02740.

Reaction sequence 2 (genes listed for only part of it)
Step 1: Acetyl-CoA <=> Acetoacetyl-CoA. 2 Acetyl-CoA <=> CoA + Acetoacetyl-CoA (R00238, EC 2.3.1.9). Catalysed by acetyl-CoA C-acetyltransferase: LHL71_00230.
Step 2: Acetoacetyl-CoA + Acetyl-CoA <=> (S)-3-Hydroxy-3-methylglutaryl-CoA. (S)-3-Hydroxy-3-methylglutaryl-CoA + CoA <=> Acetyl-CoA + H2O + Acetoacetyl-CoA (R01978, EC 2.3.3.10). Catalysed by hydroxymethylglutaryl-CoA synthase: LHL71_03765.
Step 3: (S)-3-Hydroxy-3-methylglutaryl-CoA <=> (R)-Mevalonate. Reaction R02082.
Step 4: (R)-Mevalonate <=> (R)-5-Phosphomevalonate. ATP + (R)-Mevalonate <=> ADP + (R)-5-Phosphomevalonate (R02245, EC 2.7.1.36). Catalysed by mevalonate kinase: mvk (LHL71_03260).
Step 5: (R)-5-Phosphomevalonate <=> (R)-5-Diphosphomevalonate. ATP + (R)-5-Phosphomevalonate <=> ADP + (R)-5-Diphosphomevalonate (R03245, EC 2.7.4.2). Catalysed by phosphomevalonate kinase: LHL71_03270.
Step 6: (R)-5-Diphosphomevalonate <=> Isopentenyl diphosphate. ATP + (R)-5-Diphosphomevalonate <=> ADP + Orthophosphate + Isopentenyl diphosphate + CO2 (R01121, EC 4.1.1.33). Catalysed by diphosphomevalonate decarboxylase: mvaD (LHL71_03265).
Step 7: Isopentenyl diphosphate <=> Dimethylallyl diphosphate (R01123, EC 5.3.3.2). Catalysed by isopentenyl-diphosphate Delta-isomerase: fni (LHL71_03275).

Reaction sequence 3 (genes listed for only part of it)
Step 1: Ammonia <=> L-Glutamine. ATP + L-Glutamate + Ammonia <=> ADP + Orthophosphate + L-Glutamine (R00253, EC 6.3.1.2). Catalysed by glutamine synthetase: glnA (LHL71_02665).
Step 2: L-Glutamine <=> Carbamoyl phosphate. 2 ATP + L-Glutamine + HCO3- + H2O <=> 2 ADP + Orthophosphate + L-Glutamate + Carbamoyl phosphate (R00575, EC 6.3.5.5). Catalysed by carbamoyl-phosphate synthase large subunit: LHL71_03175; carbamoyl-phosphate synthase small subunit: LHL71_03180.
Step 3: Carbamoyl phosphate <=> L-Citrulline. Carbamoyl phosphate + L-Ornithine <=> Orthophosphate + L-Citrulline (R01398, EC 2.1.3.3). Catalysed by ornithine carbamoyltransferase: argF (LHL71_06100).
Step 4: L-Citrulline <=> N-(L-Arginino)succinate. Reaction R01954.
Step 5: N-(L-Arginino)succinate <=> L-Arginine. Reaction R01086.
Step 6: L-Arginine <=> CO2 + Ammonia. Reaction R13308.

Further reactions
- (S)-3-Hydroxy-3-methylglutaryl-CoA <=> (R)-Mevalonate. (R)-Mevalonate + CoA + 2 NAD+ <=> (S)-3-Hydroxy-3-methylglutaryl-CoA + 2 NADH + 2 H+ (R02081, EC 1.1.1.88). Catalysed by hydroxymethylglutaryl-CoA reductase: LHL71_05295.
- Glycine <=> L-Serine. 5,10-Methylenetetrahydrofolate + Glycine + H2O <=> Tetrahydrofolate + L-Serine (R00945, EC 2.1.2.1). Catalysed by glycine hydroxymethyltransferase: LHL71_04230.
- 5-Amino-6-(5'-phospho-D-ribitylamino)uracil <=> 5-Amino-6-(1-D-ribitylamino)uracil. 5-Amino-6-(5'-phospho-D-ribitylamino)uracil + H2O <=> 5-Amino-6-(1-D-ribitylamino)uracil + Orthophosphate (R07280, EC 3.1.3.104). Catalysed by 5-amino-6-(5-phospho-D-ribitylamino)uracil phosphatase: LHL71_03285.
- Riboflavin <=> FMN. ATP + Riboflavin <=> ADP + FMN (R00549, EC 2.7.1.26). Catalysed by riboflavin kinase / FMN adenylyltransferase: ribF (LHL71_03630).
- FMN <=> FAD. ATP + FMN <=> Diphosphate + FAD (R00161, EC 2.7.7.2). Catalysed by riboflavin kinase / FMN adenylyltransferase: ribF.
- D-Fructose 6-phosphate <=> D-Mannose 6-phosphate. D-Mannose 6-phosphate <=> D-Fructose 6-phosphate (R00772, EC 5.3.1.8). Catalysed by mannose-6-phosphate isomerase: manA (LHL71_05915).
- 4-(Cytidine 5'-diphospho)-2-C-methyl-D-erythritol <=> 2-Phospho-4-(cytidine 5'-diphospho)-2-C-methyl-D-erythritol. 4-(Cytidine 5'-diphospho)-2-C-methyl-D-erythritol + ATP <=> 2-Phospho-4-(cytidine 5'-diphospho)-2-C-methyl-D-erythritol + ADP (R05634, EC 2.7.1.148). Catalysed by 4-diphosphocytidyl-2-C-methyl-D-erythritol kinase: ispE (LHL71_05250).
- Anthraniloyl-CoA <=> 2-Methylquinolin-4-ol. Anthraniloyl-CoA + 2 Malonyl-CoA <=> 2-Methylquinolin-4-ol + 3 CO2 + 3 CoA (R12049, EC 2.3.1.-). Catalysed by acyl carrier protein: acpP (LHL71_02845).
- L-Methionine <=> S-Adenosyl-L-methionine. Orthophosphate + Diphosphate + S-Adenosyl-L-methionine <=> ATP + L-Methionine + H2O (R00177, EC 2.5.1.6). Catalysed by S-adenosylmethionine synthetase: metK (LHL71_02190).
- L-Homoserine <=> O-Phospho-L-homoserine. ATP + L-Homoserine <=> ADP + O-Phospho-L-homoserine (R01771, EC 2.7.1.39). Catalysed by homoserine kinase: thrB (LHL71_04955).
- trans,trans-Farnesyl diphosphate <=> di-trans,poly-cis-Undecaprenyl diphosphate. trans,trans-Farnesyl diphosphate + 8 Isopentenyl diphosphate <=> di-trans,poly-cis-Undecaprenyl diphosphate + 8 Diphosphate (R06447, EC 2.5.1.31). Catalysed by undecaprenyl diphosphate synthase: LHL71_03695.
- Pyruvate <=> Phosphoenolpyruvate. ATP + Pyruvate <=> ADP + Phosphoenolpyruvate (R00200, EC 2.7.1.40). Catalysed by pyruvate kinase: pyk (LHL71_03440).
- Dimethylallyl diphosphate <=> tRNA containing 6-isopentenyladenosine. Dimethylallyl diphosphate + tRNA adenine <=> Diphosphate + tRNA containing 6-isopentenyladenosine (R01122, EC 2.5.1.75). Catalysed by tRNA dimethylallyltransferase: miaA (LHL71_02655).
- Diacetyl <=> (S)-Acetoin. Diacetyl + NADH + H+ <=> (S)-Acetoin + NAD+ (R09078, EC 1.1.1.304). Catalysed by meso-butanediol dehydrogenase / (S,S)-butanediol dehydrogenase / diacetyl reductase: LHL71_06220.
- 3-Phospho-D-glycerate <=> 3-Phospho-D-glyceroyl phosphate. ATP + 3-Phospho-D-glycerate <=> ADP + 3-Phospho-D-glyceroyl phosphate (R01512, EC 2.7.2.3). Catalysed by phosphoglycerate kinase: LHL71_04515.
- 3-Phospho-D-glycerate <=> 3-Phosphonooxypyruvate. 3-Phospho-D-glycerate + NAD+ <=> 3-Phosphonooxypyruvate + NADH + H+ (R01513, EC 1.1.1.95). Catalysed by D-3-phosphoglycerate dehydrogenase / 2-oxoglutarate reductase: LHL71_00410.
- 2-Phospho-D-glycerate <=> Phosphoenolpyruvate. 2-Phospho-D-glycerate <=> Phosphoenolpyruvate + H2O (R00658, EC 4.2.1.11). Catalysed by enolase 1/2/3: eno (LHL71_04505).
- 2-Phospho-D-glycerate <=> 3-Phospho-D-glycerate (R01518, EC 5.4.2.11). Catalysed by 2,3-bisphosphoglycerate-dependent phosphoglycerate mutase: LHL71_04865, LHL71_05705.
- Ammonia <=> Carbamoyl phosphate. ATP + Ammonia + HCO3- <=> ADP + Carbamoyl phosphate + H2O (R00150, EC 2.7.2.2). Catalysed by carbamate kinase: arcC (LHL71_06095).
- Ammonia <=> L-Glutamine. L-Glutamine + H2O <=> L-Glutamate + Ammonia (R00256, EC 6.3.5.5). Catalysed by carbamoyl-phosphate synthase large subunit: LHL71_03175; carbamoyl-phosphate synthase small subunit: LHL71_03180.
- L-Proline <=> (S)-1-Pyrroline-5-carboxylate. L-Proline + NAD+ <=> (S)-1-Pyrroline-5-carboxylate + NADH + H+ (R01248, EC 1.5.1.2). Catalysed by pyrroline-5-carboxylate reductase: proC (LHL71_05000).
- L-Proline <=> (S)-1-Pyrroline-5-carboxylate. L-Proline + NADP+ <=> (S)-1-Pyrroline-5-carboxylate + NADPH + H+ (R01251, EC 1.5.1.2). Catalysed by pyrroline-5-carboxylate reductase: proC.
- ATP + Glycerol <=> ADP + sn-Glycerol 3-phosphate (R00847, EC 2.7.1.30). Catalysed by glycerol kinase: glpK (LHL71_03290), glpK (LHL71_05890).
- Phosphatidate <=> CDP-diacylglycerol. CTP + Phosphatidate <=> Diphosphate + CDP-diacylglycerol (R01799, EC 2.7.7.41). Catalysed by phosphatidate cytidylyltransferase: LHL71_03690.
- Phosphatidate <=> 1-Acyl-sn-glycerol 3-phosphate. Phosphatidate + CoA <=> 1-Acyl-sn-glycerol 3-phosphate + Acyl-CoA (R02241, EC 2.3.1.51). Catalysed by 1-acyl-sn-glycerol-3-phosphate acyltransferase: LHL71_03740.
- 1,2-Diacyl-sn-glycerol <=> Phosphatidate. ATP + 1,2-Diacyl-sn-glycerol <=> ADP + Phosphatidate (R02240, EC 2.7.1.107). Catalysed by diacylglycerol kinase (ATP): LHL71_01395.
- sn-Glycerol 3-phosphate <=> Glycerone phosphate. sn-Glycerol 3-phosphate + NAD+ <=> Glycerone phosphate + NADH + H+ (R00842, EC 1.1.1.94). Catalysed by glycerol-3-phosphate dehydrogenase (NAD(P)+): LHL71_04575.
- sn-Glycerol 3-phosphate <=> Glycerone phosphate. sn-Glycerol 3-phosphate + NADP+ <=> Glycerone phosphate + NADPH + H+ (R00844, EC 1.1.1.94). Catalysed by glycerol-3-phosphate dehydrogenase (NAD(P)+): LHL71_04575.
- sn-Glycerol 3-phosphate <=> 1-Acyl-sn-glycerol 3-phosphate. Acyl phosphate + sn-Glycerol 3-phosphate <=> 1-Acyl-sn-glycerol 3-phosphate + Orthophosphate (R12241, EC 2.3.1.275). Catalysed by acyl phosphate:glycerol-3-phosphate acyltransferase: plsY (LHL71_02930).
- D-Ribulose 5-phosphate <=> D-Xylulose 5-phosphate (R01529, EC 5.1.3.1). Catalysed by ribulose-phosphate 3-epimerase: rpe (LHL71_02810).
- D-Glyceraldehyde 3-phosphate <=> Glycerone phosphate (R01015, EC 5.3.1.1). Catalysed by triosephosphate isomerase (TIM): tpiA (LHL71_04510).
- D-Glyceraldehyde 3-phosphate <=> 3-Phospho-D-glyceroyl phosphate. D-Glyceraldehyde 3-phosphate + Orthophosphate + NAD+ <=> 3-Phospho-D-glyceroyl phosphate + NADH + H+ (R01061, EC 1.2.1.12). Catalysed by glyceraldehyde 3-phosphate dehydrogenase (phosphorylating): gap (LHL71_04520).
- D-Ribose 5-phosphate <=> 5-Phospho-alpha-D-ribose 1-diphosphate. ATP + D-Ribose 5-phosphate <=> AMP + 5-Phospho-alpha-D-ribose 1-diphosphate (R01049, EC 2.7.6.1). Catalysed by ribose-phosphate pyrophosphokinase: LHL71_01895, LHL71_05225.
- D-Ribose 5-phosphate <=> D-Ribulose 5-phosphate (R01056, EC 5.3.1.6). Catalysed by ribose 5-phosphate isomerase A: rpiA (LHL71_04855).
- L-Arginine <=> L-Citrulline. L-Arginine + H2O <=> L-Citrulline + Ammonia (R00552, EC 3.5.3.6). Catalysed by arginine deiminase: arcA (LHL71_06105).
- (S)-Malate <=> Fumarate. (S)-Malate <=> Fumarate + H2O (R01082, EC 4.2.1.2). Catalysed by fumarate hydratase, class II: LHL71_04870.
- D-Glucose 1-phosphate <=> alpha-D-Glucose 6-phosphate (R00959, EC 5.4.2.2). Catalysed by phosphoglucomutase: LHL71_00420.
- alpha-D-Glucose 6-phosphate <=> beta-D-Glucose 6-phosphate (R02739, EC 5.3.1.9). Catalysed by glucose-6-phosphate isomerase: LHL71_04310.
- beta-D-Glucose 6-phosphate <=> D-Glucono-1,5-lactone 6-phosphate. beta-D-Glucose 6-phosphate + NADP+ <=> D-Glucono-1,5-lactone 6-phosphate + NADPH + H+ (R02736, EC 1.1.1.363, 1.1.1.49). Catalysed by glucose-6-phosphate 1-dehydrogenase: zwf (LHL71_00275).
- D-Glucono-1,5-lactone 6-phosphate <=> 6-Phospho-D-gluconate. D-Glucono-1,5-lactone 6-phosphate + H2O <=> 6-Phospho-D-gluconate (R02035, EC 3.1.1.31). Catalysed by 6-phosphogluconolactonase: LHL71_00635.
- 6-Phospho-D-gluconate <=> D-Ribulose 5-phosphate. 6-Phospho-D-gluconate + NADP+ <=> D-Ribulose 5-phosphate + CO2 + NADPH + H+ (R01528, EC 1.1.1.44). Catalysed by 6-phosphogluconate dehydrogenase: gndA (LHL71_00270), gnd (LHL71_00390).
- 6-Phospho-D-gluconate <=> D-Ribulose 5-phosphate. 6-Phospho-D-gluconate + NAD+ <=> D-Ribulose 5-phosphate + CO2 + NADH + H+ (R10221, EC 1.1.1.343). Catalysed by 6-phosphogluconate dehydrogenase: gndA, gnd.
- beta-D-Glucose 6-phosphate <=> D-Glucono-1,5-lactone 6-phosphate. beta-D-Glucose 6-phosphate + NAD+ <=> D-Glucono-1,5-lactone 6-phosphate + NADH + H+ (R10907, EC 1.1.1.363). Catalysed by glucose-6-phosphate 1-dehydrogenase: zwf.
- alpha-D-Glucose 6-phosphate <=> beta-D-Fructose 6-phosphate (R02740, EC 5.3.1.9). Catalysed by glucose-6-phosphate isomerase: LHL71_04310.
- alpha-D-Glucose 6-phosphate <=> D-Fructose 6-phosphate (R13199, EC 5.3.1.9). Catalysed by glucose-6-phosphate isomerase: LHL71_04310.
- D-Glucose 1-phosphate <=> D-Glucose 6-phosphate (R08639, EC 5.4.2.2). Catalysed by phosphoglucomutase: LHL71_00420.
- D-Glucose 6-phosphate <=> D-Glucose. ATP + D-Glucose <=> ADP + D-Glucose 6-phosphate (R00299, EC 2.7.1.2). Catalysed by glucokinase: LHL71_02635.
- D-Gluconic acid <=> 6-Phospho-D-gluconate. ATP + D-Gluconic acid <=> ADP + 6-Phospho-D-gluconate (R01737, EC 2.7.1.12). Catalysed by gluconokinase: gntK (LHL71_01410).
- D-Glucose 6-phosphate <=> D-Fructose 6-phosphate (R00771, EC 5.3.1.9). Catalysed by glucose-6-phosphate isomerase: LHL71_04310.
- 1D-myo-Inositol 3-phosphate <=> myo-Inositol. 1D-myo-Inositol 3-phosphate + H2O <=> myo-Inositol + Orthophosphate (R01187, EC 3.1.3.25). Catalysed by myo-inositol-1(or 4)-monophosphatase: LHL71_01960.
- AMP <=> ADP. ATP + AMP <=> 2 ADP (R00127, EC 2.7.4.3). Catalysed by adenylate kinase: LHL71_01230.
- IMP <=> Xanthosine 5'-phosphate. IMP + NAD+ + H2O <=> Xanthosine 5'-phosphate + NADH + H+ (R01130, EC 1.1.1.205). Catalysed by IMP dehydrogenase: LHL71_05750.
- Xanthosine 5'-phosphate <=> Xanthine. Xanthosine 5'-phosphate + Diphosphate <=> Xanthine + 5-Phospho-alpha-D-ribose 1-diphosphate (R02142, EC 2.4.2.8). Catalysed by hypoxanthine phosphoribosyltransferase: hpt (LHL71_05095).
- L-Asparagine <=> L-Aspartate. L-Asparagine + H2O <=> L-Aspartate + Ammonia (R00485, EC 3.5.1.1). Catalysed by L-asparaginase: LHL71_00690.
- L-Asparagine <=> L-Aspartate. ATP + L-Aspartate + L-Glutamine + H2O <=> AMP + Diphosphate + L-Asparagine + L-Glutamate (R00578, EC 6.3.5.4). Catalysed by asparagine synthase (glutamine-hydrolysing): asnB (LHL71_02315).
- (S)-Lactate <=> Pyruvate. (S)-Lactate + NAD+ <=> Pyruvate + NADH + H+ (R00703, EC 1.1.1.27). Catalysed by L-lactate dehydrogenase: LHL71_05135, LHL71_06005.
- Ethanol <=> Acetaldehyde. Ethanol + NAD+ <=> Acetaldehyde + NADH + H+ (R00754, EC 1.1.1.1). Catalysed by acetaldehyde dehydrogenase / alcohol dehydrogenase: adhE (LHL71_00310); alcohol dehydrogenase, propanol-preferring: adhP (LHL71_02540).
- alpha-D-Glucose <=> beta-D-Glucose (R01602, EC 5.1.3.3). Catalysed by aldose 1-epimerase: LHL71_05635.
- beta-D-Glucose <=> beta-D-Glucose 6-phosphate. ATP + beta-D-Glucose <=> ADP + beta-D-Glucose 6-phosphate (R01600, EC 2.7.1.2). Catalysed by glucokinase: LHL71_02635.
- Apo-[acyl-carrier protein] <=> Acyl-carrier protein. CoA + Apo-[acyl-carrier protein] <=> Adenosine 3',5'-bisphosphate + Acyl-carrier protein (R01625, EC 2.7.8.7). Catalysed by holo-[acyl-carrier protein] synthase: acpS (LHL71_05160).
- alpha-D-Glucose <=> alpha-D-Glucose 6-phosphate. ATP + alpha-D-Glucose <=> ADP + alpha-D-Glucose 6-phosphate (R01786, EC 2.7.1.2). Catalysed by glucokinase: LHL71_02635.
- (R,R)-Butane-2,3-diol <=> (R)-Acetoin. (R,R)-Butane-2,3-diol + NAD+ <=> (R)-Acetoin + NADH + H+ (R02946, EC 1.1.1.4). Catalysed by meso-butanediol dehydrogenase / (S,S)-butanediol dehydrogenase / diacetyl reductase: LHL71_06220.
- (S,S)-Butane-2,3-diol <=> (S)-Acetoin. (S,S)-Butane-2,3-diol + NAD+ <=> (S)-Acetoin + NADH + H+ (R03707, EC 1.1.1.76). Catalysed by meso-butanediol dehydrogenase / (S,S)-butanediol dehydrogenase / diacetyl reductase: LHL71_06220.
- Aminoimidazole ribotide <=> 5-Carboxyamino-1-(5-phospho-D-ribosyl)imidazole. ATP + Aminoimidazole ribotide + HCO3- <=> ADP + Orthophosphate + 5-Carboxyamino-1-(5-phospho-D-ribosyl)imidazole (R07404, EC 6.3.4.18). Catalysed by 5-(carboxyamino)imidazole ribonucleotide synthase: LHL71_01360.
- 1-(5'-Phosphoribosyl)-5-amino-4-(N-succinocarboxamide)-imidazole <=> 1-(5'-Phosphoribosyl)-5-amino-4-imidazolecarboxamide. 1-(5'-Phosphoribosyl)-5-amino-4-(N-succinocarboxamide)-imidazole <=> Fumarate + 1-(5'-Phosphoribosyl)-5-amino-4-imidazolecarboxamide (R04559, EC 4.3.2.2). Catalysed by adenylosuccinate lyase: purB (LHL71_06070).
- meso-2,3-Butanediol <=> (R)-Acetoin. meso-2,3-Butanediol + NAD+ <=> (R)-Acetoin + NADH + H+ (R10505, EC 1.1.1.-). Catalysed by meso-butanediol dehydrogenase / (S,S)-butanediol dehydrogenase / diacetyl reductase: LHL71_06220.
- UDP-glucose <=> D-Glucose 1-phosphate. UTP + D-Glucose 1-phosphate <=> Diphosphate + UDP-glucose (R00289, EC 2.7.7.9). Catalysed by UTP--glucose-1-phosphate uridylyltransferase: galU (LHL71_04570).
- D-Fructose <=> D-Fructose 6-phosphate. ATP + D-Fructose <=> ADP + D-Fructose 6-phosphate (R00760, EC 2.7.1.4). Catalysed by fructokinase: LHL71_03010.

Other genes on the map
- plsX (LHL71_02840): phosphate acyltransferase PlsX [K03621; EC 2.3.1.274]

The pathway described above: Biosynthesis of secondary metabolites - Lentilactobacillus laojiaonis
KEGG pathway llao01110
Class: Pathway map

Modules complete in this genome
- C10-C20 isoprenoid biosynthesis, bacteria (M00364)
